Cofactor and Prosthetic Group Biosynthesis in an organism or community that the file does not name
Subsystem of lane121s003962_megahit (franciscozorrilla/soil_auxo), a genome-scale metabolic model of an organism or community that the file does not name. It holds 114 reactions and 84 genes.
The model file names no subsystems; reactions are grouped by the subsystem or pathway that their identifiers have in BiGG, VMH, KEGG or MetaCyc, so a group may be only a fragment of its pathway.

reaction | equation | compartment | EC | gene rule | PMID
4-Hydroxy-L-threonine kinase | 4-Hydroxy-L-threonine + ATP => ADP + H+ + O-Phospho-4-hydroxy-L-threonine | cytosol | 2.7.1 | - | -
O-Phospho-4-hydroxy-L-threonine:2-oxoglutarate aminotransferase | L-Glutamate + 2-Oxo-3-hydroxy-4-phosphobutanoate <=> 2-Oxoglutarate + O-Phospho-4-hydroxy-L-threonine | cytosol | 2.6.1.52 | - | -
4-amino-4-deoxychorismate synthase | Chorismate + L-Glutamine => 4-amino-4-deoxychorismate + L-Glutamate | cytosol | 2.6.1.85 | k141_399_flag_1_multi_5_0000_len_2514_3 or k141_399_flag_1_multi_5_0000_len_2514_4 or (k141_399_flag_1_multi_5_0000_len_2514_3 and k141_399_flag_1_multi_5_0000_len_2514_4) | -
4-aminobenzoate synthase | 4-amino-4-deoxychorismate => 4-Aminobenzoate + H+ + Pyruvate | cytosol | 4.1.3.38 | k141_491_flag_1_multi_4_0000_len_13166_5 | -
Dihydropteroate synthase | 4-Aminobenzoate + 6-hydroxymethyl-dihydropterin pyrophosphate => Dihydropteroate + Diphosphate | cytosol | 2.5.1.15 | k141_515_flag_1_multi_4_0000_len_4615_3 | -
Dihydrofolate synthase | ATP + Dihydropteroate + L-Glutamate => ADP + 7,8-Dihydrofolate + H+ + Phosphate | cytosol | 6.3.2.12, 6.3.2.17 | k141_258_flag_1_multi_5_0000_len_2763_1 | -
Dihydrofolate reductase | 7,8-Dihydrofolate + H+ + Nicotinamide adenine dinucleotide phosphate - reduced <=> Nicotinamide adenine dinucleotide phosphate + 5,6,7,8-Tetrahydrofolate | cytosol | 1.5.1.3 | k141_122_flag_1_multi_6_0000_len_5929_8 or k141_147_flag_1_multi_6_0000_len_10686_3 | -
1-deoxy-D-xylulose 5-phosphate synthase | Glyceraldehyde 3-phosphate + H+ + Pyruvate => CO2 + 1-deoxy-D-xylulose 5-phosphate | cytosol | 2.2.1.7 | - | -
1-deoxy-D-xylulose reductoisomerase | 1-deoxy-D-xylulose 5-phosphate + H+ + Nicotinamide adenine dinucleotide phosphate - reduced => 2-C-methyl-D-erythritol 4-phosphate + Nicotinamide adenine dinucleotide phosphate | cytosol | 1.1.1.267 | - | -
2-C-methyl-D-erythritol 4-phosphate cytidylyltransferase | 2-C-methyl-D-erythritol 4-phosphate + CTP + H+ => 4-(cytidine 5'-diphospho)-2-C-methyl-D-erythritol + Diphosphate | cytosol | 2.7.7.60 | k141_681_flag_1_multi_5_0000_len_9261_8 | -
4-(cytidine 5'-diphospho)-2-C-methyl-D-erythritol kinase | 4-(cytidine 5'-diphospho)-2-C-methyl-D-erythritol + ATP => 2-phospho-4-(cytidine 5'-diphospho)-2-C-methyl-D-erythritol + ADP + H+ | cytosol | 2.7.1.148 | k141_1326_flag_1_multi_7_0000_len_5574_5 | -
2-C-methyl-D-erythritol 2,4-cyclodiphosphate synthase | 2-phospho-4-(cytidine 5'-diphospho)-2-C-methyl-D-erythritol => 2-C-methyl-D-erythritol 2,4-cyclodiphosphate + CMP | cytosol | 4.6.1.12 | k141_681_flag_1_multi_5_0000_len_9261_8 | -
2C-methyl-D-erythritol 2,4 cyclodiphosphate dehydratase | 2-C-methyl-D-erythritol 2,4-cyclodiphosphate + Nicotinamide adenine dinucleotide - reduced => 1-hydroxy-2-methyl-2-(E)-butenyl 4-diphosphate + H2O + Nicotinamide adenine dinucleotide | cytosol | - | k141_588_flag_1_multi_5_0000_len_4911_2 | -
1-hydroxy-2-methyl-2-(E)-butenyl 4-diphosphate reductase (dmpp) | 1-hydroxy-2-methyl-2-(E)-butenyl 4-diphosphate + H+ + Nicotinamide adenine dinucleotide - reduced => Dimethylallyl diphosphate + H2O + Nicotinamide adenine dinucleotide | cytosol | 1.17.1.2 | k141_459_flag_1_multi_4_0000_len_9960_3 or k141_832_flag_1_multi_5_0000_len_2013_1 | -
Dimethylallyltranstransferase | Dimethylallyl diphosphate + Isopentenyl diphosphate => Geranyl diphosphate + Diphosphate | cytosol | 2.5.1.1 | k141_1456_flag_1_multi_4_0000_len_2067_1 or k141_588_flag_1_multi_5_0000_len_4911_1 | -
Geranyltranstransferase | Geranyl diphosphate + Isopentenyl diphosphate => Farnesyl diphosphate + Diphosphate | cytosol | 2.5.1.10 | k141_1456_flag_1_multi_4_0000_len_2067_1 or k141_588_flag_1_multi_5_0000_len_4911_1 | -
Octaprenyl pyrophosphate synthase | Farnesyl diphosphate + 5 Isopentenyl diphosphate => All-trans-Octaprenyl diphosphate + 5 Diphosphate | cytosol | 2.5.1.90 | k141_1456_flag_1_multi_4_0000_len_2067_1 | -
Hydroxybenzoate octaprenyltransferase | 4-Hydroxybenzoate + All-trans-Octaprenyl diphosphate => 3-Octaprenyl-4-hydroxybenzoate + Diphosphate | cytosol | 2.5.1.39 | k141_310_flag_1_multi_3_5810_len_3628_2 | -
Octaprenyl-hydroxybenzoate decarboxylase | 3-Octaprenyl-4-hydroxybenzoate + H+ => 2-Octaprenylphenol + CO2 | cytosol | 4.1.1.98 | k141_1231_flag_1_multi_5_0000_len_5370_2 or k141_1231_flag_1_multi_5_0000_len_5370_4 or (k141_1231_flag_1_multi_5_0000_len_5370_2 and k141_1231_flag_1_multi_5_0000_len_5370_4) | -
2-Octaprenylphenol hydroxylase | 2-Octaprenylphenol + 0.5 O2 => 2-Octaprenyl-6-hydroxyphenol | cytosol | - | k141_1582_flag_0_multi_6_0000_len_10132_14 | -
Undecaprenyl diphosphate synthase | Farnesyl diphosphate + 8 Isopentenyl diphosphate + H+ => 8 Diphosphate + Undecaprenyl diphosphate | cytosol | 2.5.1.31 | k141_475_flag_1_multi_5_0000_len_9661_11 | -
1-hydroxy-2-methyl-2-(E)-butenyl 4-diphosphate reductase (ipdp) | 1-hydroxy-2-methyl-2-(E)-butenyl 4-diphosphate + H+ + Nicotinamide adenine dinucleotide - reduced => H2O + Isopentenyl diphosphate + Nicotinamide adenine dinucleotide | cytosol | 1.17.1.2 | k141_459_flag_1_multi_4_0000_len_9960_3 or k141_832_flag_1_multi_5_0000_len_2013_1 | -
Thiazole phosphate synthesis | ATP + L-Cysteine + 1-deoxy-D-xylulose 5-phosphate + L-Tyrosine => 4-Hydroxy-benzyl alcohol + 4-Methyl-5-(2-phosphoethyl)-thiazole + L-Alanine + AMP + CO2 + H2O + H+ + Diphosphate | cytosol | - | k141_371_flag_1_multi_6_0000_len_4639_3 | -
Thiamine-phosphate diphosphorylase | 2-Methyl-4-amino-5-hydroxymethylpyrimidine diphosphate + 4-Methyl-5-(2-phosphoethyl)-thiazole + H+ => Diphosphate + Thiamin monophosphate | cytosol | 2.5.1.3 | k141_1050_flag_1_multi_6_0000_len_14179_4 or k141_1050_flag_1_multi_6_0000_len_14179_5 | -
Thiamine-phosphate kinase | ATP + Thiamin monophosphate => ADP + Thiamine diphosphate | cytosol | 2.7.4.16 | k141_616_flag_1_multi_6_0000_len_3226_3 | -
Alanine transaminase | L-Alanine + Pyridoxal 5'-phosphate => Pyridoxamine 5'-phosphate + Pyruvate | cytosol | - | k141_484_flag_1_multi_5_0000_len_7046_8 | -
Hypothetical enyme | H2O + Pyridoxamine 5'-phosphate => Phosphate + Pyridoxamine | cytosol | 3.1.3.74 | - | -
Pyridoxamine kinase | ATP + Pyridoxamine => ADP + H+ + Pyridoxamine 5'-phosphate | cytosol | 2.7.1.35 | k141_1609_flag_1_multi_5_0000_len_9296_3 | -
Gamma-glutamylcysteine synthetase | ATP + L-Cysteine + L-Glutamate => ADP + Gamma-L-Glutamyl-L-cysteine + H+ + Phosphate | cytosol | 6.3.2.2 | - | -
Glutathione synthetase | ATP + Gamma-L-Glutamyl-L-cysteine + Glycine => ADP + Reduced glutathione + H+ + Phosphate | cytosol | 6.3.2.3 | k141_1290_flag_1_multi_5_0000_len_9384_6 | -
Formaldehyde glutathione ligase (spontaneous) | Formaldehyde + Reduced glutathione <=> Hydroxymethylglutathione | cytosol | 4.4.1.22 | none (spontaneous) | -
Formaldehyde dehydrogenase | Hydroxymethylglutathione + Nicotinamide adenine dinucleotide <=> S-Formylglutathione + H+ + Nicotinamide adenine dinucleotide - reduced | cytosol | 1.1.1.284 | k141_1014_flag_1_multi_5_0000_len_2767_4 or k141_869_flag_1_multi_6_0000_len_9988_8 | -
S-Formylglutathione hydralase | S-Formylglutathione + H2O => Formate + Reduced glutathione + H+ | cytosol | 3.1.2.12 | k141_1014_flag_1_multi_5_0000_len_2767_1 | -
Glutathione oxidoreductase | Oxidized glutathione + H+ + Nicotinamide adenine dinucleotide phosphate - reduced <=> 2 Reduced glutathione + Nicotinamide adenine dinucleotide phosphate | cytosol | 1.8.1.7 | - | -
Glutamyl-tRNA synthetase | ATP + L-Glutamate + TRNA (Glu) => AMP + L-Glutamyl-tRNA(Glu) + Diphosphate | cytosol | 6.1.1.17, 6.1.1.24 | k141_191_flag_1_multi_5_0000_len_8897_2 or k141_195_flag_0_multi_5_9915_len_7200_2 or k141_615_flag_0_multi_4_9918_len_5972_3 | -
Glutamyl-tRNA reductase | L-Glutamyl-tRNA(Glu) + H+ + Nicotinamide adenine dinucleotide phosphate - reduced => L-Glutamate 1-semialdehyde + Nicotinamide adenine dinucleotide phosphate + TRNA (Glu) | cytosol | 1.2.1.70 | - | -
Glutamate-1-semialdehyde aminotransferase | L-Glutamate 1-semialdehyde <=> 5-Amino-4-oxopentanoate | cytosol | 5.4.3.8 | k141_68_flag_1_multi_4_0000_len_1724_1 | -
Porphobilinogen synthase | 2 5-Amino-4-oxopentanoate => 2 H2O + H+ + Porphobilinogen | cytosol | 4.2.1.24 | k141_431_flag_1_multi_5_0000_len_7949_5 | -
Hydroxymethylbilane synthase | H2O + 4 Porphobilinogen => Hydroxymethylbilane + 4 Ammonium | cytosol | 2.5.1.61, 4.3.1.8 | - | -
Uroporphyrinogen-III synthase | Hydroxymethylbilane => H2O + Uroporphyrinogen III | cytosol | 4.2.1.75 | k141_1631_flag_1_multi_5_0000_len_4405_2 | -
Uroporphyrinogen methyltransferase | 2 S-Adenosyl-L-methionine + Uroporphyrinogen III => 2 S-Adenosyl-L-homocysteine + Dihydrosirohydrochlorin + H+ | cytosol | 2.1.1.107 | k141_1631_flag_1_multi_5_0000_len_4405_2 | -
Sirohydrochlorin dehydrogenase (NAD) | Dihydrosirohydrochlorin + Nicotinamide adenine dinucleotide => H+ + Nicotinamide adenine dinucleotide - reduced + Sirohydrochlorin | cytosol | 1.3.1.76 | k141_1631_flag_1_multi_5_0000_len_4405_2 | -
Sirohydrochlorin ferrochelatase | Fe2+ + Sirohydrochlorin => 3 H+ + Siroheme | cytosol | 4.99.1.4 | k141_1631_flag_1_multi_5_0000_len_4405_2 | -
Uroporphyrinogen decarboxylase (uroporphyrinogen III) | 4 H+ + Uroporphyrinogen III => 4 CO2 + Coproporphyrinogen III | cytosol | 4.1.1.37 | k141_1209_flag_1_multi_4_0000_len_2226_1 or k141_388_flag_1_multi_6_0000_len_4132_1 | -
Coproporphyrinogen oxidase (O2 required) | Coproporphyrinogen III + 2 H+ + O2 => 2 CO2 + 2 H2O + Protoporphyrinogen IX | cytosol | 1.3.3.3 | k141_359_flag_1_multi_6_0000_len_13889_7 | -
Protoporphyrinogen oxidase (aerobic) | 1.5 O2 + Protoporphyrinogen IX => 3 H2O + Protoporphyrin | cytosol | 1.3.3.4 | k141_212_flag_1_multi_5_0000_len_6956_4 | -
Ferrochelatase | Fe2+ + Protoporphyrin => 2 H+ + Protoheme | cytosol | 4.99.1.1 | k141_461_flag_1_multi_5_0000_len_4214_2 | -
Oxygen Independent coproporphyrinogen-III oxidase | 2 S-Adenosyl-L-methionine + Coproporphyrinogen III => 2 CO2 + 2 5'-Deoxyadenosine + 2 L-Methionine + Protoporphyrinogen IX | cytosol | 1.3.98.3, 1.3.99.22 | k141_614_flag_1_multi_6_0000_len_7130_3 | -
5'-deoxyadenosine nuclosidase | 5'-Deoxyadenosine + H2O => 5'-deoxyribose + Adenine | cytosol | - | k141_863_flag_1_multi_6_0000_len_8982_4 | -
Adenosyl cobinamide kinase | Adenosyl cobinamide + ATP => Adenosyl cobinamide phosphate + ADP + H+ | cytosol | 2.7.1.156 | k141_73_flag_1_multi_6_0000_len_8005_4 | -
S-adenosylmethione:2-demthylmenaquinole methyltransferase (menaquinone 8) | 2-Demethylmenaquinol 8 + S-Adenosyl-L-methionine => S-Adenosyl-L-homocysteine + H+ + Menaquinol 8 | cytosol | 2.1.1.163 | k141_645_flag_1_multi_5_0000_len_4401_5 or k141_711_flag_1_multi_5_0000_len_4341_2 | -
S-adenosylmethione:2-demethylmenaquinone methyltransferase | 2-Demethylmenaquinone 8 + S-Adenosyl-L-methionine => S-Adenosyl-L-homocysteine + H+ + Menaquinone 8 | cytosol | - | k141_645_flag_1_multi_5_0000_len_4401_5 | -
L-aspartate oxidase | L-Aspartate + Menaquinone 8 => H+ + Iminoaspartate + Menaquinol 8 | cytosol | - | k141_281_flag_1_multi_6_0000_len_8989_4 | -
Quinolinate synthase | Dihydroxyacetone phosphate + Iminoaspartate => 2 H2O + Phosphate + Quinolinate | cytosol | 2.5.1.72 | k141_281_flag_1_multi_6_0000_len_8989_3 | -
Nicotinate-nucleotide diphosphorylase (carboxylating) | 2 H+ + 5-Phospho-alpha-D-ribose 1-diphosphate + Quinolinate => CO2 + Nicotinate D-ribonucleotide + Diphosphate | cytosol | 2.4.2.19 | k141_281_flag_1_multi_6_0000_len_8989_5 | -
4-amino-2-methyl-5-phosphomethylpyrimidine synthetase | 5-amino-1-(5-phospho-D-ribosyl)imidazole + H2O + Nicotinamide adenine dinucleotide => 4-Amino-2-methyl-5-phosphomethylpyrimidine + 2 Formate + 3 H+ + Nicotinamide adenine dinucleotide - reduced | cytosol | - | k141_371_flag_1_multi_6_0000_len_4639_6 | -
Phosphomethylpyrimidine kinase | 4-Amino-2-methyl-5-phosphomethylpyrimidine + ATP => 2-Methyl-4-amino-5-hydroxymethylpyrimidine diphosphate + ADP | cytosol | 2.7.4.7 | k141_1050_flag_1_multi_6_0000_len_14179_5 | -
Aspartate 1-decarboxylase | L-Aspartate + H+ => Beta-Alanine + CO2 | cytosol | 4.1.1.11, 4.1.1.15 | k141_1022_flag_1_multi_5_0000_len_4123_3 | -
Pantothenate synthase | Beta-Alanine + ATP + (R)-Pantoate => AMP + H+ + (R)-Pantothenate + Diphosphate | cytosol | 6.3.2.1 | k141_281_flag_1_multi_6_0000_len_8989_6 | -
Pantothenate kinase | ATP + (R)-Pantothenate => D-4'-Phosphopantothenate + ADP + H+ | cytosol | 2.7.1.33 | k141_385_flag_1_multi_4_0000_len_9293_8 | -
Phosphopantothenate-cysteine ligase | D-4'-Phosphopantothenate + CTP + L-Cysteine => N-((R)-4-Phosphopantothenoyl)-L-cysteine + CMP + H+ + Diphosphate | cytosol | 6.3.2.5 | k141_1582_flag_0_multi_6_0000_len_10132_13 | -
Phosphopantothenoylcysteine decarboxylase | N-((R)-4-Phosphopantothenoyl)-L-cysteine + H+ => CO2 + Pantetheine 4'-phosphate | cytosol | 4.1.1.36 | k141_1582_flag_0_multi_6_0000_len_10132_13 | -
Pantetheine-phosphate adenylyltransferase | ATP + H+ + Pantetheine 4'-phosphate => Dephospho-CoA + Diphosphate | cytosol | 2.7.7.3 | k141_864_flag_1_multi_5_0000_len_2850_1 | -
Dephospho-CoA kinase | ATP + Dephospho-CoA => ADP + Coenzyme A + H+ | cytosol | 2.7.1.24 | - | -
L-aspartate oxidase | L-Aspartate + Ubiquinone-8 => H+ + Iminoaspartate + Ubiquinol-8 | cytosol | - | k141_281_flag_1_multi_6_0000_len_8989_4 | -
L-aspartate oxidase | L-Aspartate + Fumarate => H+ + Iminoaspartate + Succinate | cytosol | 1.5.99 | k141_281_flag_1_multi_6_0000_len_8989_4 | -
L-aspartate oxidase | L-Aspartate + O2 => Hydrogen peroxide + H+ + Iminoaspartate | cytosol | 1.4.3.16 | k141_281_flag_1_multi_6_0000_len_8989_4 | -
3,4-Dihydroxy-2-butanone-4-phosphate synthase | D-Ribulose 5-phosphate => 3,4-dihydroxy-2-butanone 4-phosphate + Formate | cytosol | 4.1.99.12 | k141_916_flag_1_multi_4_0000_len_4868_3 | -
Riboflavin synthase | 4-(1-D-Ribitylamino)-5-aminouracil + 3,4-dihydroxy-2-butanone 4-phosphate => 6,7-Dimethyl-8-(1-D-ribityl)lumazine + 2 H2O + Phosphate | cytosol | 2.5.1.78, 2.5.1.9 | k141_484_flag_1_multi_5_0000_len_7046_5 | -
Riboflavin synthase | 2 6,7-Dimethyl-8-(1-D-ribityl)lumazine => 4-(1-D-Ribitylamino)-5-aminouracil + Riboflavin C17H20N4O6 | cytosol | 2.5.1.9 | k141_484_flag_1_multi_5_0000_len_7046_4 or k141_484_flag_1_multi_5_0000_len_7046_5 | -
Riboflavin kinase | ATP + Riboflavin C17H20N4O6 => ADP + FMN C17H19N4O9P + H+ | cytosol | 2.7.1.26 | k141_44_flag_1_multi_5_0000_len_6696_3 | -
FMN adenylyltransferase | ATP + FMN C17H19N4O9P + H+ => Flavin adenine dinucleotide oxidized + Diphosphate | cytosol | 2.7.7.2 | k141_44_flag_1_multi_5_0000_len_6696_3 | -
FMN reductase | FMN C17H19N4O9P + H+ + Nicotinamide adenine dinucleotide - reduced => Reduced FMN + Nicotinamide adenine dinucleotide | cytosol | 1.5.1.-, 1.5.1.36, 1.5.1.39, 1.5.1.41, 1.5.1.42 | k141_1111_flag_1_multi_5_0000_len_4523_3 or k141_752_flag_1_multi_5_0000_len_1954_1 | -
FMN reductase | FMN C17H19N4O9P + H+ + Nicotinamide adenine dinucleotide phosphate - reduced => Reduced FMN + Nicotinamide adenine dinucleotide phosphate | cytosol | 1.5.1.-, 1.5.1.38, 1.5.1.39 | k141_1111_flag_1_multi_5_0000_len_4523_3 or k141_752_flag_1_multi_5_0000_len_1954_1 | -
2 3 dihydroxybenzoylserine hydrolase | 2,3-dihydroxybenzoylserine + H2O => 2,3-Dihydroxybenzoate + L-Serine | cytosol | - | - | -
1-Deoxy-D-xylulose kinase | ATP + 1-deoxy-D-xylulose => ADP + 1-deoxy-D-xylulose 5-phosphate + H+ | cytosol | 2.7.1 | k141_1179_flag_1_multi_5_0000_len_8334_2 | -
Erythrose 4-phosphate dehydrogenase | D-Erythrose 4-phosphate + H2O + Nicotinamide adenine dinucleotide <=> 4-Phospho-D-erythronate + 2 H+ + Nicotinamide adenine dinucleotide - reduced | cytosol | 1.2.1.72 | k141_767_flag_1_multi_6_0000_len_13279_14 | -
Erythronate 4-phosphate (4per) dehydrogenase | 4-Phospho-D-erythronate + Nicotinamide adenine dinucleotide <=> H+ + Nicotinamide adenine dinucleotide - reduced + 2-Oxo-3-hydroxy-4-phosphobutanoate | cytosol | 1.1.1.290 | k141_255_flag_1_multi_7_0000_len_10364_4 | -
GDP diphosphokinase | ATP + GDP => AMP + H+ + Guanosine 3',5'-bis(diphosphate) | cytosol | 2.7.6.5 | k141_441_flag_0_multi_4_9939_len_8017_5 | -
Guanosine-3',5'-bis(diphosphate) 3'-diphosphatase | H2O + Guanosine 3',5'-bis(diphosphate) => GDP + Diphosphate | cytosol | 3.1.7.2 | - | -
Glutathione hydralase (periplasmic) | Reduced glutathione + H2O => Cys Gly + L-Glutamate | periplasm | 3.4.19.13 | k141_1158_flag_1_multi_5_0000_len_9744_4 | -
GTP cyclohydrolase I | GTP + H2O => 2-Amino-4-hydroxy-6-(erythro-1,2,3-trihydroxypropyl)dihydropteridine triphosphate + Formate + H+ | cytosol | 3.5.4.16 | k141_190_flag_1_multi_4_0000_len_6717_1 | -
Dihydroneopterin triphosphate pyrophosphatase | 2-Amino-4-hydroxy-6-(erythro-1,2,3-trihydroxypropyl)dihydropteridine triphosphate + H2O => Dihydroneopterin monophosphate + H+ + Diphosphate | cytosol | 3.6.1.67 | k141_1045_flag_1_multi_6_0000_len_11771_3 or k141_590_flag_0_multi_5_0000_len_4636_6 | -
Dihydroneopterin monophosphate dephosphorylase | Dihydroneopterin monophosphate + H2O => Dihydroneopterin + Phosphate | cytosol | 3.6.1.- | k141_1045_flag_1_multi_6_0000_len_11771_3 | -
Dihydroneopterin aldolase reversible | Dihydroneopterin <=> 6-hydroxymethyl dihydropterin + Glycolaldehyde | cytosol | 4.1.2.25 | k141_1117_flag_1_multi_6_0000_len_11741_6 | -
6-hydroxymethyl-dihydropterin pyrophosphokinase | 6-hydroxymethyl dihydropterin + ATP => 6-hydroxymethyl-dihydropterin pyrophosphate + AMP + H+ | cytosol | 2.7.6.3 | - | -
GTP cyclohydrolase II (25drapp) | GTP + 3 H2O => 2,5-Diamino-6-(ribosylamino)-4-(3H)-pyrimidinone 5'-phosphate + Formate + 2 H+ + Diphosphate | cytosol | 3.5.4.25 | k141_916_flag_1_multi_4_0000_len_4868_3 | -
Diaminohydroxyphosphoribosylaminopryrimidine deaminase (25drapp) | 2,5-Diamino-6-(ribosylamino)-4-(3H)-pyrimidinone 5'-phosphate + H2O + H+ => 5-Amino-6-(5'-phosphoribosylamino)uracil + Ammonium | cytosol | 3.5.4.26 | k141_484_flag_1_multi_5_0000_len_7046_6 | -
5-amino-6-(5-phosphoribosylamino)uracil reductase | 5-Amino-6-(5'-phosphoribosylamino)uracil + H+ + Nicotinamide adenine dinucleotide phosphate - reduced => 5-Amino-6-(5'-phosphoribitylamino)uracil + Nicotinamide adenine dinucleotide phosphate | cytosol | 1.1.1.193 | k141_484_flag_1_multi_5_0000_len_7046_6 | -
Pyrimidine phosphatase | 5-Amino-6-(5'-phosphoribitylamino)uracil + H2O => 4-(1-D-Ribitylamino)-5-aminouracil + Phosphate | cytosol | 3.1.3.-, 3.1.3.104 | - | -
GTP diphosphokinase | ATP + GTP => AMP + Guanosine 3'-diphosphate 5'-triphosphate + H+ | cytosol | 2.7.6.5 | k141_441_flag_0_multi_4_9939_len_8017_5 | -
Guanosine 3'-diphosphate 5'-triphosphate 3'-diphosphatase | Guanosine 3'-diphosphate 5'-triphosphate + H2O => GTP + Diphosphate | cytosol | 3.1.7.2 | - | -
Hydroxymethylpyrimidine kinase (ATP) | 4-Amino-5-hydroxymethyl-2-methylpyrimidine + ATP => 4-Amino-2-methyl-5-phosphomethylpyrimidine + ADP + H+ | cytosol | 2.7.1.49 | k141_1050_flag_1_multi_6_0000_len_14179_5 or k141_1609_flag_1_multi_5_0000_len_9296_3 | -
Isochorismate synthase | Chorismate <=> Isochorismate | cytosol | 5.4.4.2 | - | -
3-methyl-2-oxobutanoate hydroxymethyltransferase | 3-Methyl-2-oxobutanoate + H2O + 5,10-Methylenetetrahydrofolate => 2-Dehydropantoate + 5,6,7,8-Tetrahydrofolate | cytosol | 2.1.2.11 | k141_281_flag_1_multi_6_0000_len_8989_8 or k141_844_flag_1_multi_5_0000_len_2757_2 | -
2-dehydropantoate 2-reductase | 2-Dehydropantoate + H+ + Nicotinamide adenine dinucleotide phosphate - reduced => Nicotinamide adenine dinucleotide phosphate + (R)-Pantoate | cytosol | 1.1.1.169 | k141_74_flag_0_multi_6_9624_len_2055_1 | -
NAD diphosphatase | H2O + Nicotinamide adenine dinucleotide => AMP + 2 H+ + NMN | cytosol | 3.6.1.22, 3.6.1.9 | k141_1182_flag_1_multi_5_0000_len_7270_7 or k141_1389_flag_1_multi_4_0000_len_2082_2 | -
Nicotinamide-nucleotide adenylyltransferase | ATP + H+ + NMN => Nicotinamide adenine dinucleotide + Diphosphate | cytosol | 2.7.7.1, 2.7.7.18 | k141_304_flag_1_multi_6_0000_len_7646_5 | -
NAD kinase | ATP + Nicotinamide adenine dinucleotide => ADP + H+ + Nicotinamide adenine dinucleotide phosphate | cytosol | 2.7.1.23 | k141_535_flag_1_multi_5_0000_len_5057_6 | -
NAD nucleosidase | H2O + Nicotinamide adenine dinucleotide => ADPribose + H+ + Nicotinamide | cytosol | 3.2.2.5, 3.2.2.6, 3.5.1.- | - | -
Nicotinamidase | H2O + Nicotinamide => Nicotinate + Ammonium | cytosol | 3.5.1.19 | k141_1284_flag_1_multi_3_9870_len_2911_1 or k141_1395_flag_1_multi_4_0000_len_4150_5 | -
Nicotinic acid mononucleotide pyrophosphorylase | ATP + H2O + Nicotinate + 5-Phospho-alpha-D-ribose 1-diphosphate => ADP + Nicotinate D-ribonucleotide + Phosphate + Diphosphate | cytosol | 6.3.4.21 | k141_1009_flag_1_multi_4_0000_len_3540_2 | -
NAD synthase (nh3) | ATP + Deamino-NAD+ + Ammonium => AMP + H+ + Nicotinamide adenine dinucleotide + Diphosphate | cytosol | 6.3.1.5, 6.3.5.1 | k141_251_flag_1_multi_5_0000_len_4978_3 | -
Nmn hydrolysis | H2O + NMN => Phosphate + N Ribosylnicotinamide | extracellular space | 3.1.3.-, 3.1.3.5 | k141_1491_flag_1_multi_4_0000_len_4099_3 | -
Pyridoxal kinase | ATP + Pyridoxal => ADP + H+ + Pyridoxal 5'-phosphate | cytosol | 2.7.1.35 | k141_1609_flag_1_multi_5_0000_len_9296_3 | -
D-alanine transaminase | D-Alanine + Pyridoxal 5'-phosphate => Pyridoxamine 5'-phosphate + Pyruvate | cytosol | - | k141_484_flag_1_multi_5_0000_len_7046_8 | -
Pyridoxine kinase | ATP + Pyridoxine => ADP + H+ + Pyridoxine 5'-phosphate | cytosol | 2.7.1.35 | k141_1609_flag_1_multi_5_0000_len_9296_3 | -
Pyridoxine 5'-phosphate oxidase (anaerboic | Nicotinamide adenine dinucleotide + Pyridoxine 5'-phosphate => H+ + Nicotinamide adenine dinucleotide - reduced + Pyridoxal 5'-phosphate | cytosol | - | - | -
O-succinylbenzoate-CoA synthase | 2-Succinyl-6-hydroxy-2,4-cyclohexadiene-1-carboxylate => H2O + O-Succinylbenzoate | cytosol | 4.2.1.113 | k141_785_flag_1_multi_4_0000_len_2024_1 | -
O-succinylbenzoate-CoA ligase | ATP + Coenzyme A + O-Succinylbenzoate => AMP + Diphosphate + O-Succinylbenzoyl-CoA | cytosol | 6.2.1.26 | - | -
1,4-dihydroxy-2-napthoyl-CoA synthase | H+ + O-Succinylbenzoyl-CoA => 1,4-dihydroxy-2-napthoyl-CoA + H2O | cytosol | - | - | -
1,4-dihydroxy-2-napthoyl-CoA thioesterase | 1,4-dihydroxy-2-napthoyl-CoA + H2O => Coenzyme A + 1,4-Dihydroxy-2-naphthoate + H+ | cytosol | - | k141_898_flag_1_multi_6_0000_len_7680_3 | -
L threonine phosphate decarboxylase | H+ + L-Threonine O-3-phosphate => D-1-Aminopropan-2-ol O-phosphate + CO2 | cytosol | 4.1.1.81 | - | -
Tyrosine lyase | S-Adenosyl-L-methionine + Nicotinamide adenine dinucleotide phosphate - reduced + L-Tyrosine => P-Cresol + 5'-Deoxyadenosine + Dehydroglycine + H+ + L-Methionine + Nicotinamide adenine dinucleotide phosphate | cytosol | 4.1.99.19 | k141_371_flag_1_multi_6_0000_len_4639_3 | -